NAD Metabolism in an organism or community that the file does not name
Subsystem of SRR9206106.asm1 (Gibbons-Lab/2021_microbiome_course_data), a genome-scale metabolic model of an organism or community that the file does not name. It holds 6 reactions and 7 genes.
The model file names no subsystems; reactions are grouped by the subsystem or pathway that their identifiers have in BiGG, VMH, KEGG or MetaCyc, so a group may be only a fragment of its pathway.

- Deamino-NAD+ + H2O → AMP + 2 H+ + Nicotinate D-ribonucleotide in the cytosol. Deamino-NAD+ nucleotidohydrolase (EC 3.6.1.22, 3.6.1.9), encoded by k141_92_207 or k141_97_209. KEGG R03004; MetaNetX MNXR97624.
- H2O + Nicotinate D-ribonucleotide → Nicotinate D-ribonucleoside + Phosphate in the cytosol. 5'-nucleotidase (EC 3.1.3.-, 3.1.3.5), encoded by k141_25_56 or k141_27_72 or k141_39_111. Rhea 30935, 30936; KEGG R03346; MetaNetX MNXR102027.
- ATP + Deamino-NAD+ + L-Glutamine + H2O → AMP + L-Glutamate + H+ + NAD+ + Diphosphate in the cytosol. Nicotinate-mononucleotide adenylyltransferase (EC 6.3.5.1), encoded by k141_105_159. Rhea 24384, 24385; KEGG R00257; MetaNetX MNXR97678.
- H2O + NMN → Phosphate + N Ribosylnicotinamide in the cytosol. Nicotinamide ribonucleotide phosphohydrolase (EC 3.1.3.-, 3.1.3.5), encoded by k141_25_56 or k141_27_72 or k141_39_111. Rhea 30815, 30816; KEGG R02323; MetaNetX MNXR101970.
- Phosphate + N Ribosylnicotinamide ⇌ H+ + Nicotinamide + Alpha-D-Ribose 1-phosphate in the cytosol. Purine nucleoside phosphorylase (EC 2.4.2.1), encoded by k141_85_364. KEGG R02294; MetaNetX MNXR103048.
- H+ + Nicotinate + Alpha-D-Ribose 1-phosphate → Nicotinate D-ribonucleoside + Phosphate in the cytosol. Nucleotide phosphatase (EC 2.4.2.1), encoded by k141_85_364. KEGG R02295; MetaNetX MNXR102011.

Genes: k141_92_207, k141_97_209, k141_105_159, k141_25_56, k141_27_72, k141_39_111, k141_85_364